# Cardiolipin Biosynthesis CL(14:0/16:0/18:0/22:6(4Z,7Z,10Z,13Z,16Z,19Z)) (SMP0274159)

Organism: Mus musculus
Category: Metabolite Pathway / Metabolic

## Summary
Cardiolipin (CL) is an important component of the inner mitochondrial membrane where it constitutes about 20% of the total lipid composition. It is essential for the optimal function of numerous enzymes that are involved in mitochondrial energy metabolism (Wikipedia). Cardiolipin biosynthesis occurs mainly in the mitochondria, but there also exists an alternative synthesis route for CDP-diacylglycerol that takes place in the endoplasmic reticulum. This second route may supplement this pathway. All membrane-localized enzymes are coloured dark green in the image. First, dihydroxyacetone phosphate (or glycerone phosphate) from glycolysis is used by the cytosolic enzyme glycerol-3-phosphate dehydrogenase [NAD(+)] to synthesize sn-glycerol 3-phosphate. Second, the mitochondrial outer membrane enzyme glycerol-3-phosphate acyltransferase esterifies an acyl-group to the sn-1 position of sn-glycerol 3-phosphate to form 1-acyl-sn-glycerol 3-phosphate (lysophosphatidic acid or LPA). Third, the enzyme 1-acyl-sn-glycerol-3-phosphate acyltransferase converts LPA into phosphatidic acid (PA or 1,2-diacyl-sn-glycerol 3-phosphate) by esterifying an acyl-group to the sn-2 position of the glycerol backbone. PA is then transferred to the inner mitochondrial membrane to continue cardiolipin synthesis. Fourth, magnesium-dependent phosphatidate cytidylyltransferase catalyzes the conversion of PA into CDP-diacylglycerol. Fifth, CDP-diacylglycerol--glycerol-3-phosphate 3-phosphatidyltransferase synthesizes phosphatidylglycerophosphate (PGP). Sixth, phosphatidylglycerophosphatase and protein-tyrosine phosphatase dephosphorylates PGP to form phosphatidylglycerol (PG). Last, cardiolipin synthase catalyzes the synthesis of cardiolipin by transferring a phosphatidyl group from a second CDP-diacylglycerol to PG. It requires a divalent metal cation cofactor.

## Reactions among these elements
1. Dihydroxyacetone phosphate + NADH => Glycerol 3-phosphate + NAD; enzyme: Glycerol-3-phosphate dehydrogenase [NAD(+)], cytoplasmic (Gpd1)
2. CDP-DG(14:0/16:0) + Glycerol 3-phosphate => PGP(14:0/16:0) + Cytidine monophosphate; enzyme: CDP-diacylglycerol--glycerol-3-phosphate 3-phosphatidyltransferase, mitochondrial
3. Tetradecanoyl-CoA  + Glycerol 3-phosphate => Coenzyme A + LysoPA(14:0/0:0); enzyme: Glycerol-3-phosphate acyltransferase (Gpam), glycerol-3-phosphate acyltransferase

## Proteins
Glycerol-3-phosphate dehydrogenase [NAD(+)], cytoplasmic (Gpd1, P13707); Glycerol-3-phosphate dehydrogenase [NAD(+)], cytoplasmic (Gpd1, Q5DTS5); 1-Acyl-sn-glycerol-3-phosphate acyltransferase epsilon (Agpat5, Q9D1E8); 1-acyl-sn-glycerol-3-phosphate acyltransferase epsilon (Agpat5, Q8CGN6); Phosphatidate cytidylyltransferase 2 (Cds2, Q99L43); Phosphatidate cytidylyltransferase 2 (Cds2, Q6NSU1); CDP-diacylglycerol--glycerol-3-phosphate 3-phosphatidyltransferase, mitochondrial (Pgs1, Q8BHF7); CDP-diacylglycerol--glycerol-3-phosphate 3-phosphatidyltransferase, mitochondrial (Pgs1, Q8R4R7); Phosphatidylglycerophosphatase and protein-tyrosine phosphatase 1 (Ptpmt1, Q66GT5); Phosphatidylglycerophosphatase and protein-tyrosine phosphatase 1 (Ptpmt1, Q9D622); Glycerol-3-phosphate acyltransferase; Cardiolipin synthase

## Genes in the diagram
Gpam, Crls1

## Metabolites
CDP-DG(14:0/16:0); CDP-DG(18:0/22:6(4Z,7Z,10Z,13Z,16Z,19Z)); Coenzyme A; Cytidine monophosphate; Cytidine triphosphate; Dihydroxyacetone phosphate; Glycerol 3-phosphate; Hydrogen Ion; LysoPA(14:0/0:0); NAD; NADH; PA(14:0/16:0); PG(16:0/16:0); PGP(14:0/16:0); Phosphate; Pyrophosphate; Tetradecanoyl-CoA ; Water

## References
PMID 3027100, PMID 3755721, PMID 3015943, PMID 1721057, PMID 16682971, PMID 16141072